De Novo Triacylglycerol Biosynthesis TG(24:0/20:3(8Z,11Z,14Z)/16:1(9Z)) (SMP0037021, PW037923)

Organism: Homo sapiens
Category: Metabolic

Reactions:
1. NADH + Dihydroxyacetone phosphate + Hydrogen Ion => NAD + Glycerol 3-phosphate; enzyme: Glycerol-3-phosphate dehydrogenase [NAD(+)], cytoplasmic (GPD1)
2. Tetracosanoyl-CoA + Glycerol 3-phosphate => Coenzyme A + LPA(24:0/0:0); enzyme: Glycerol-3-phosphate acyltransferase 1, mitochondrial (GPAM)
3. Dihomo-gamma-Linolenoyl-CoA + LPA(24:0/0:0) => Coenzyme A + PA(24:0/20:3(8Z,11Z,14Z)); enzyme: 1-acyl-sn-glycerol-3-phosphate acyltransferase alpha (AGPAT1)
4. Water + PA(24:0/20:3(8Z,11Z,14Z)) => DG(24:0/20:3(8Z,11Z,14Z)/0:0) + Phosphate; enzyme: Phosphatidate phosphatase LPIN1 (LPIN1)
5. DG(24:0/20:3(8Z,11Z,14Z)/0:0) + Palmitoleyl-CoA => Coenzyme A + TG(24:0/20:3(8Z,11Z,14Z)/16:1(9Z)); enzyme: Diacylglycerol O-acyltransferase 1 (DGAT1)

Linked pathways:
Glycolysis via Dihydroxyacetone phosphate

Proteins:
Glycerol-3-phosphate acyltransferase 1, mitochondrial (GPAM, Q9HCL2); Glycerol-3-phosphate dehydrogenase [NAD(+)], cytoplasmic (GPD1, P21695); 1-acyl-sn-glycerol-3-phosphate acyltransferase alpha (AGPAT1, Q99943); Diacylglycerol O-acyltransferase 1 (DGAT1, O75907); Phosphatidate phosphatase LPIN1 (LPIN1, Q14693)

Metabolites:
Coenzyme A; DG(24:0/20:3(8Z,11Z,14Z)/0:0); Dihomo-gamma-Linolenoyl-CoA; Dihydroxyacetone phosphate; Glycerol 3-phosphate; Hydrogen Ion; LPA(24:0/0:0); NAD; NADH; PA(24:0/20:3(8Z,11Z,14Z)); Palmitoleyl-CoA; Phosphate; TG(24:0/20:3(8Z,11Z,14Z)/16:1(9Z)); Tetracosanoyl-CoA; Water

Summary:
A triglyceride (TG, triacylglycerol, TAG, or triacylglyceride) is an ester derived from glycerol and three fatty acids. Triglycerides are the main constituents of body fat in humans and other animals, as well as vegetable fat. They are also present in the blood to enable the bidirectional transference of adipose fat and blood glucose from the liver, and are a major component of human skin oils. (Wikipedia) De novo biosynthesis of triglycerides is also known as the phosphatidic acid pathway, and it is mainly associated with the liver and adipose tissue. All membrane-localized enzymes are coloured dark green in the image. First, dihydroxyacetone phosphate (or glycerone phosphate) from glycolysis is used by the cytosolic enzyme glycerol-3-phosphate dehydrogenase [NAD(+)] to synthesize sn-glycerol 3-phosphate. Second, the mitochondrial outer membrane enzyme glycerol-3-phosphate acyltransferase esterifies an acyl-group to the sn-1 position of sn-glycerol 3-phosphate to form 1-acyl-sn-glycerol 3-phosphate (lysophosphatidic acid or LPA). The next three steps are localized to the endoplasmic reticulum membrane. The enzyme 1-acyl-sn-glycerol-3-phosphate acyltransferase converts LPA into phosphatidic acid (1,2-diacyl-sn-glycerol 3-phosphate) by esterifying an acyl-group to the sn-2 position of the glycerol backbone. Next, magnesium-dependent phosphatidate phosphatase catalyzes the conversion of phosphatidic acid into diacylglycerol. Last, the enzyme diacylglycerol O-acyltransferase synthesizes triacylglycerol from diacylglycerol and a fatty acyl-CoA.

References:
PMID 18238778, PMID 21873652, PMID 16214399, PMID 8944226, PMID 24549054, PMID 7772607, PMID 14702039, PMID 17974005